N10-formyl-tetrahydrofolate biosynthesis in an organism or community that the file does not name
Subsystem of Prokaryote_Universal (emmamglass/reconstructor), a genome-scale metabolic model of an organism or community that the file does not name. It holds 7 reactions.
The model file names no subsystems; reactions are grouped by the subsystem or pathway that their identifiers have in BiGG, VMH, KEGG or MetaCyc, so a group may be only a fragment of its pathway.

1. rxn40763_c, EC 6.3.3.2
   ATP + N5-Formyl-THF-Glu-N <-> ADP + Phosphate + 5-10-METHENYL-THF-GLU-N  (cytosol)

2. rxn46254_c, EC 3.5.4.9
   H2O + 5-10-METHENYL-THF-GLU-N <-> H+ + FORMYL-THF-GLU-N  (cytosol)

3. rxn47599_c, EC 1.5.1.5
   NADP + (-)CH2H4folate <-> NADPH + 5-10-METHENYL-THF-GLU-N  (cytosol)

4. rxn45139_c, EC 2.1.1.13
   Homocysteine + 5-METHYL-THF-GLU-N <-> L-Methionine + H4PteGlun  (cytosol)

5. rxn41508_c, EC 1.5.1.3
   NADP + H4PteGlun <-> NADPH + H+ + DIHYDROFOLATE-GLU-N  (cytosol)

6. rxn47426_c, EC 2.1.1.45
   dUMP + (-)CH2H4folate <-> dTMP + DIHYDROFOLATE-GLU-N  (cytosol)

7. rxn47086_c, EC 1.5.1.20
   NAD + 5-METHYL-THF-GLU-N <-> NADH + H+ + (-)CH2H4folate  (cytosol)